AGORA2 Clostridium sp DL VIII: Glycolysis/gluconeogenesis
Organism: Clostridium sp DL VIII
30 reactions and 51 genes.

reaction | equation | compartment | EC | gene rule | PMID
6-phospho-beta-glucosidase | H2O + Salicin 6-phosphate => 2-(Hydroxymethyl)phenol + D-Glucose 6-phosphate | cytosol | 3.2.1.86 | CDLVIII_RS27285 or CDLVIII_RS12280 or CDLVIII_RS12910 or CDLVIII_RS12485 or CDLVIII_RS28055 or CDLVIII_RS25705 or CDLVIII_RS05350 or CDLVIII_RS27290 or CDLVIII_RS10330 or CDLVIII_RS13020 or CDLVIII_RS27280 or CDLVIII_RS12780 or CDLVIII_RS04905 or CDLVIII_RS12765 or CDLVIII_RS05725 or CDLVIII_RS12880 | -
alpha-D-Glucose 6-phosphate ketol-isomerase | D-Glucose 6-phosphate <=> beta-D-glucose 6-phosphate | cytosol | 5.3.1.9 | CDLVIII_RS03285 or CDLVIII_RS12385 | -
beta-D-Glucose 6-phosphate ketol-isomerase | beta-D-glucose 6-phosphate <=> D-Fructose 6-phosphate | cytosol | 5.3.1.9 | CDLVIII_RS03285 or CDLVIII_RS12385 | -
Phosphofructokinase | ATP + D-Fructose 6-phosphate => ADP + D-Fructose 1,6-bisphosphate + H+ | cytosol | 2.7.1.11 | CDLVIII_RS12400 or CDLVIII_RS28310 or CDLVIII_RS07880 | -
Fructose-Bisphosphate Aldolase | D-Fructose 1,6-bisphosphate <=> Dihydroxyacetone phosphate + Glyceraldehyde 3-phosphate | cytosol | 4.1.2.13 | CDLVIII_RS17115 or CDLVIII_RS22140 | -
Triose-Phosphate Isomerase | Dihydroxyacetone phosphate <=> Glyceraldehyde 3-phosphate | cytosol | 5.3.1.1 | CDLVIII_RS26085 | -
glyceraldehyde-3-phosphate dehydrogenase (NADP+) irreversible | Glyceraldehyde 3-phosphate + H2O + NADP+ => 3-Phospho-D-glycerate + 2 H+ + NADPH | cytosol | - | CDLVIII_RS16890 | -
Phosphoglycerate Kinase | 3-Phospho-D-glycerate + ATP <=> 3-Phospho-D-glyceroyl phosphate + ADP | cytosol | 2.7.2.3 | CDLVIII_RS26090 | -
Acylphosphatase | 3-Phospho-D-glyceroyl phosphate + H2O => 3-Phospho-D-glycerate + H+ + phosphate | cytosol | 3.6.1.7 | CDLVIII_RS24080 | -
Phosphoglycerate Mutase | D-Glycerate 2-phosphate <=> 3-Phospho-D-glycerate | cytosol | 5.4.2.1, 5.4.2.11, 5.4.2.12 | (CDLVIII_RS15270 or CDLVIII_RS11695) or CDLVIII_RS26080 | -
Glyceraldehyde-3-Phosphate Dehydrogenase | Glyceraldehyde 3-phosphate + NAD+ + phosphate <=> 3-Phospho-D-glyceroyl phosphate + H+ + NADH | cytosol | 1.2.1.12, 1.2.1.59 | CDLVIII_RS26095 | -
Fructose-Bisphosphatase | D-Fructose 1,6-bisphosphate + H2O => D-Fructose 6-phosphate + phosphate | cytosol | 3.1.3.11 | CDLVIII_RS05640 | -
Glucose-6-Phosphate Isomerase | D-Glucose 6-phosphate <=> D-Fructose 6-phosphate | cytosol | 5.3.1.9 | CDLVIII_RS12385 or CDLVIII_RS03285 | -
phosphoglucomutase | beta D-Glucose 1-phosphate <=> beta-D-glucose 6-phosphate | cytosol | 5.4.2.2 | CDLVIII_RS09995 | -
Phosphoglucomutase | D-Glucose 1-phosphate <=> D-Glucose 6-phosphate | cytosol | 5.4.2.2, 5.4.2.5, 5.4.2.8 | CDLVIII_RS07805 or CDLVIII_RS02700 | -
Salicin 6 phosphate glucohydrolase | H2O + Salicin 6-phosphate => 2-(Hydroxymethyl)phenol + beta-D-glucose 6-phosphate | cytosol | 3.2.1.86 | CDLVIII_RS25575 or (CDLVIII_RS12880 or CDLVIII_RS05725 or CDLVIII_RS04905 or CDLVIII_RS12765 or CDLVIII_RS12780 or CDLVIII_RS27280 or CDLVIII_RS27290 or CDLVIII_RS13020 or CDLVIII_RS10330 or CDLVIII_RS05350 or CDLVIII_RS25705 or CDLVIII_RS28055 or CDLVIII_RS12485 or CDLVIII_RS12910 or CDLVIII_RS12280 or CDLVIII_RS27285) | -
Arbutin 6-phosphate glucohydrolase | Arbutin 6-phosphate + H2O => D-Glucose 6-phosphate + Hydroquinone | cytosol | 3.2.1.86 | CDLVIII_RS05350 or CDLVIII_RS27290 or CDLVIII_RS13020 or CDLVIII_RS10330 or CDLVIII_RS28055 or CDLVIII_RS25705 or CDLVIII_RS12910 or CDLVIII_RS12485 or CDLVIII_RS27285 or CDLVIII_RS12280 or CDLVIII_RS05725 or CDLVIII_RS12880 or CDLVIII_RS04905 or CDLVIII_RS12765 or CDLVIII_RS27280 or CDLVIII_RS12780 | -
Arbutin 6-phosphate glucohydrolase | Arbutin 6-phosphate + H2O => beta-D-glucose 6-phosphate + Hydroquinone | cytosol | 3.2.1.86 | CDLVIII_RS25575 or (CDLVIII_RS04905 or CDLVIII_RS12765 or CDLVIII_RS27280 or CDLVIII_RS12780 or CDLVIII_RS05725 or CDLVIII_RS12880 or CDLVIII_RS12910 or CDLVIII_RS12485 or CDLVIII_RS27285 or CDLVIII_RS12280 or CDLVIII_RS05350 or CDLVIII_RS27290 or CDLVIII_RS10330 or CDLVIII_RS13020 or CDLVIII_RS28055 or CDLVIII_RS25705) | -
alcohol dehydrogenase (ethanol) | Ethanol + NAD+ <=> Acetaldehyde + H+ + NADH | cytosol | 1.1.1.1, 1.1.1.71 | CDLVIII_RS04915 or CDLVIII_RS04670 | -
6-phospho-beta-glucosidase | 6-Phospho-beta-D-glucosyl-(1,4)-D-glucose + H2O => D-Glucose 6-phosphate + D-glucose | cytosol | 3.2.1.86 | CDLVIII_RS12765 or CDLVIII_RS04905 or CDLVIII_RS27280 or CDLVIII_RS12780 or CDLVIII_RS05725 or CDLVIII_RS12880 or CDLVIII_RS12910 or CDLVIII_RS12485 or CDLVIII_RS27285 or CDLVIII_RS12280 or CDLVIII_RS05350 or CDLVIII_RS13020 or CDLVIII_RS10330 or CDLVIII_RS27290 or CDLVIII_RS28055 or CDLVIII_RS25705 | -
aldose 1-epimerase (glucose), reversible | beta D-glucose <=> D-glucose | cytosol | 5.1.3.3 | CDLVIII_RS06040 | -
Hexokinase (D-Glucose:ATP) | ATP + D-glucose => ADP + D-Glucose 6-phosphate + H+ | cytosol | 2.7.1.1, 2.7.1.2 | CDLVIII_RS26310 | -
Enolase | D-Glycerate 2-phosphate <=> H2O + Phosphoenolpyruvate | cytosol | 4.2.1.11 | CDLVIII_RS26070 | -
Pyruvate Kinase | ADP + H+ + Phosphoenolpyruvate => ATP + Pyruvate | cytosol | 2.7.1.40 | CDLVIII_RS28305 or CDLVIII_RS27030 | -
L-Lactate Dehydrogenase | L-lactate + NAD+ <=> H+ + NADH + Pyruvate | cytosol | 1.1.1.27 | CDLVIII_RS28635 or CDLVIII_RS07950 or CDLVIII_RS09620 | -
Pyruvate,phosphate dikinase. | ATP + phosphate + Pyruvate => AMP + H+ + Phosphoenolpyruvate + Diphosphate | cytosol | 2.7.9.1 | CDLVIII_RS07110 | -
fructose-1-phosphate kinase | ATP + D-Fructose 1-phosphate => ADP + D-Fructose 1,6-bisphosphate + H+ | cytosol | 2.7.1.56 | (CDLVIII_RS07345 or CDLVIII_RS17500) and unknown gene | -
glucose-1-phosphate adenylyltransferase | ATP + D-Glucose 1-phosphate + H+ => ADP alpha-D-glucoside(2-) + Diphosphate | cytosol | 2.7.7.27 | CDLVIII_RS28660 and CDLVIII_RS28665 | -
ATPD-glucose 6-phosphotransferase | ATP + beta D-glucose => ADP + beta-D-glucose 6-phosphate + H+ | cytosol | 2.7.1.1 | CDLVIII_RS26310 | -
Phosphofructokinase | ATP + D-Tagatose 6-phosphate => ADP + H+ + D-Tagatose 1,6-biphosphate | cytosol | 2.7.1.11 | ((CDLVIII_RS07345 or CDLVIII_RS17500) and unknown gene) or (CDLVIII_RS07880 or CDLVIII_RS12400 or CDLVIII_RS28310) | -